29349.0 (lanl/friendlyNets): Valine, leucine and isoleucine degradation
Organism: Alkalithermobacter paradoxus
6 reactions and 5 genes.
The model file names no subsystems; reactions are grouped by the subsystem or pathway that their identifiers have in BiGG, VMH, KEGG or MetaCyc, so a group may be only a fragment of its pathway.

- Methacrylyl-CoA + H2O ⇌ (S)-3-Hydroxyisobutyryl-CoA in the cytosol. (S)-3-Hydroxyisobutyryl-CoA hydro-lyase (EC 4.2.1.17), encoded by WP_079412291.1.
- 2-methyl-3-hydroxy-butyryl-CoA ⇌ Tiglyl-CoA + H2O in the cytosol. (2S,3S)-3-Hydroxy-2-methylbutanoyl-CoA hydro-liase (EC 4.2.1.17), encoded by WP_079412291.1.
- L-methylmalonyl-CoA ⇌ D-methylmalonyl-CoA in the cytosol. Methylmalonyl-CoA epimerase (EC 5.1.99.1), encoded by WP_079413517.1.
- L-methylmalonyl-CoA ⇌ Succinyl-CoA in the cytosol. (R)-Methylmalonyl-CoA CoA-carbonylmutase (EC 5.4.99.2), encoded by WP_079413511.1.
- Dimethylacryloyl-CoA + ATP + H2CO3 → 3-Methylglutaconyl-CoA + ADP + Phosphate + H+ in the cytosol. 3-Methylcrotonoyl-CoA:carbon-dioxide ligase (ADP-forming) (EC 6.4.1.4), encoded by WP_079413519.1.
- Acetyl-CoA + Propionyl-CoA ⇌ 2-Methylacetoacetyl-CoA + CoA in the cytosol. acetyl-CoA:propanoyl-CoA 2-C-acetyltransferase (EC 2.3.1.16, 2.3.1.9), encoded by WP_079412223.1.